36874.15 (emmamglass/ProbioticsAndWomensHealth): Glycerolipid metabolism
Organism: Porphyromonas cangingivalis
3 reactions and 4 genes.
The model file names no subsystems; reactions are grouped by the subsystem or pathway that their identifiers have in BiGG, VMH, KEGG or MetaCyc, so a group may be only a fragment of its pathway.
Identifiers like tag:Tagg_0519 are KEGG genes, often of other species, which seem to stand in for this genome's matching genes.

- Glyceride + H2O <-> Carboxylic acid + H+ + Glycerol in the cytosol. Monoacylglycerol Acylhydrolase (EC 3.1.1.23, 3.1.1.79), encoded by tag:Tagg_0519.
- Diglucosyl-diacylglycerol + Phosphatidylglycerol <-> Glycerophosphoglycoglycerolipid + 1,2-Diacyl-sn-glycerol in the cytosol. Phosphatidylglycerol:Membrane-Derived-Oligosaccharide-D-Glucose Glycerophosphotransferase (EC 2.7.8.20), encoded by hmn:HM131_09525 or bht:DIC78_19020.
- 1,2-Diacyl-sn-glycerol + ATP <-> 1,2-diacyl-sn-glycerol 3-phosphate + ADP + H+ in the cytosol. ATP:1,2-diacylglycerol 3-phosphotransferase (EC 2.7.1.107), encoded by pcag:NCTC12856_00408.

Genes: pcag:NCTC12856_00408, tag:Tagg_0519, hmn:HM131_09525, bht:DIC78_19020